4 hydroxyphenylacetate catabolism in an organism or community that the file does not name
Subsystem of lane821s003042_shovill (franciscozorrilla/soil_auxo), a genome-scale metabolic model of an organism or community that the file does not name. It holds 5 reactions and 2 genes.
The model file names no subsystems; reactions are grouped by the subsystem or pathway that their identifiers have in BiGG, VMH, KEGG or MetaCyc, so a group may be only a fragment of its pathway.

reaction | equation | compartment | EC | gene rule | PMID
4 hydroxyphenylacetate 3 monooxygenase nadh | 4-Hydroxyphenylacetate + H+ + Nicotinamide adenine dinucleotide - reduced + O2 → 3-4-Dihydroxyphenylacetate + H2O + Nicotinamide adenine dinucleotide | cytosol | 1.14.14.9 | - | -
3 4 dihydroxyphenylacetate 2 3 dioxygenase | 3-4-Dihydroxyphenylacetate + O2 → 2-Hydroxy-5-carboxymethylmuconate-Semialdehyde + H+ | cytosol | 1.13.11.15 | - | -
4 carboxy 2 hydroxymuconate 6 semialdehyde dehydrogenase | 2-Hydroxy-5-carboxymethylmuconate-Semialdehyde + H2O + Nicotinamide adenine dinucleotide → 5-Carboxymethyl-2-hydroxymuconate + 2 H+ + Nicotinamide adenine dinucleotide - reduced | cytosol | 1.1.1.312, 1.2.1.60 | contig00001_1115 | -
5 carboxymethyl 2 hydroxymuconate delta isomerase | 5-Carboxymethyl-2-hydroxymuconate → 5-Carboxy-2-oxohept-3-enedioate | cytosol | 5.3.3.10 | - | -
5 carboxy 2 oxohept 3 enedioate decarboxylation | 5-Carboxy-2-oxohept-3-enedioate + H+ → 2-Hydroxyhepta-2-4-dienedioate + CO2 | cytosol | - | contig00001_2042 | -